# Base excision repair - Pseudomonas sp. AN-1
KEGG pathway psao03410
Organism: Pseudomonas sp. AN-1 (Prokaryotes > Bacteria > other Gammaproteobacteria > Pseudomonas)
Genes are placed on KEGG's reference pathway by orthology. The organism may not use every step.
Only part of this genome's gene assignments is listed here.
Class: Genetic Information Processing > Replication and repair

Base excision repair (BER) is the predominant DNA damage repair pathway for the processing of small base lesions, derived from oxidation and alkylation damages. BER is normally defined as DNA repair initiated by lesion-specific DNA glycosylases and completed by either of the two sub-pathways: short-patch BER where only one nucleotide is replaced and long-patch BER where 2-13 nucleotides are replaced. Each sub-pathway of BER relies on the formation of protein complexes that assemble at the site of the DNA lesion and facilitate repair in a coordinated fashion. This process of complex formation appears to provide an increase in specificity and efficiency to the BER pathway, thereby facilitating the maintenance of genome integrity by preventing the accumulation of highly toxic repair intermediates.

Genes
  xthA (SK095_02570): (GenBank) exodeoxyribonuclease III [K01142; EC 3.1.11.2]
  SK095_15615: exodeoxyribonuclease III [K01142; EC 3.1.11.2]
  SK095_05085: AlkA N-terminal domain-containing protein [K01247; EC 3.2.2.21]
  ligA (SK095_08640): (GenBank) NAD-dependent DNA ligase LigA [K01972; EC 6.5.1.2]
  ligB (SK095_13315): (GenBank) NAD-dependent DNA ligase LigB [K01972; EC 6.5.1.2]
  polA (SK095_13985): (GenBank) DNA polymerase I [K02335; EC 2.7.7.7]
  mutY (SK095_17315): (GenBank) A\/G-specific adenine glycosylase [K03575; EC 3.2.2.31]
  ung (SK095_20615): (GenBank) uracil-DNA glycosylase [K03648; EC 3.2.2.27]
  SK095_11730: DNA-3-methyladenine glycosylase [K03652; EC 3.2.2.21]
  recJ (SK095_00370): single-stranded-DNA-specific exonuclease [K07462; EC 3.1.-.-]
  mutM (SK095_13585): (GenBank) bifunctional DNA-formamidopyrimidine glycosylase\/DNA-(apurinic or apyrimidinic site) lyase [K10563; EC 3.2.2.23, 4.2.99.18]
  nth (SK095_20970): (GenBank) endonuclease III [K10773; EC 3.2.2.-, 4.2.99.18]
